Microbial metabolism in diverse environments - Vitreoscilla massiliensis (part 1 of 2)
KEGG pathway vms01120
Organism: Vitreoscilla massiliensis (Prokaryotes > Bacteria > Betaproteobacteria > Vitreoscilla)
Derived from the reference map by orthology, which does not show that the pathway is active here.
Only part of this genome's gene assignments is listed here.
Class: Pathway map

[Benzoate degradation, benzoate => catechol / methylbenzoate => methylcatechol (module M00551, complete in this genome)]
1. Benzoate <=> (1R,6S)-1,6-Dihydroxycyclohexa-2,4-diene-1-carboxylate. Benzoate + NADH + H+ + Oxygen <=> (1R,6S)-1,6-Dihydroxycyclohexa-2,4-diene-1-carboxylate + NAD+ (R05621, EC 1.14.12.10). Catalysed by benzoate/toluate 1,2-dioxygenase subunit alpha: benA (LVJ82_06070); benzoate/toluate 1,2-dioxygenase subunit beta: benB (LVJ82_06065).
2. (1R,6S)-1,6-Dihydroxycyclohexa-2,4-diene-1-carboxylate <=> Catechol. (1R,6S)-1,6-Dihydroxycyclohexa-2,4-diene-1-carboxylate + NAD+ <=> Catechol + NADH + CO2 + H+ (R00813, EC 1.3.1.25). Catalysed by dihydroxycyclohexadiene carboxylate dehydrogenase: LVJ82_06055.
3. New starting compound: Toluate <=> cis-1,2-Dihydroxy-4-methylcyclohexa-3,5-diene-1-carboxylate. Toluate + Oxygen + NADH + H+ <=> cis-1,2-Dihydroxy-4-methylcyclohexa-3,5-diene-1-carboxylate + NAD+ (R05290, EC 1.14.12.-). Catalysed by benzoate/toluate 1,2-dioxygenase subunit alpha: benA; benzoate/toluate 1,2-dioxygenase subunit beta: benB.
4. cis-1,2-Dihydroxy-4-methylcyclohexa-3,5-diene-1-carboxylate <=> 4-Methylcatechol. cis-1,2-Dihydroxy-4-methylcyclohexa-3,5-diene-1-carboxylate + NAD+ <=> 4-Methylcatechol + CO2 + NADH + H+ (R05292, EC 1.3.1.67). Catalysed by dihydroxycyclohexadiene carboxylate dehydrogenase: LVJ82_06055.
5. New starting compound: o-Toluate <=> 1,2-Dihydroxy-6-methylcyclohexa-3,5-dienecarboxylate. o-Toluate + Oxygen + NADH + H+ <=> 1,2-Dihydroxy-6-methylcyclohexa-3,5-dienecarboxylate + NAD+ (R05428, EC 1.14.12.-). Catalysed by benzoate/toluate 1,2-dioxygenase subunit alpha: benA; benzoate/toluate 1,2-dioxygenase subunit beta: benB.
6. 1,2-Dihydroxy-6-methylcyclohexa-3,5-dienecarboxylate <=> 2,3-Dihydroxytoluene. 1,2-Dihydroxy-6-methylcyclohexa-3,5-dienecarboxylate + NAD+ <=> 2,3-Dihydroxytoluene + NADH + CO2 + H+ (R05314, EC 1.3.1.68). Catalysed by dihydroxycyclohexadiene carboxylate dehydrogenase: LVJ82_06055.
7. New starting compound: m-Methylbenzoate <=> 1,6-Dihydroxy-5-methylcyclohexa-2,4-dienecarboxylate. m-Methylbenzoate + NADH + Oxygen + H+ <=> 1,6-Dihydroxy-5-methylcyclohexa-2,4-dienecarboxylate + NAD+ (R05665, EC 1.14.12.-). Catalysed by benzoate/toluate 1,2-dioxygenase subunit alpha: benA; benzoate/toluate 1,2-dioxygenase subunit beta: benB.
8. 1,6-Dihydroxy-5-methylcyclohexa-2,4-dienecarboxylate <=> 2,3-Dihydroxytoluene. 1,6-Dihydroxy-5-methylcyclohexa-2,4-dienecarboxylate + NAD+ <=> 2,3-Dihydroxytoluene + CO2 + NADH + H+ (R05309, EC 1.3.1.-). Catalysed by dihydroxycyclohexadiene carboxylate dehydrogenase: LVJ82_06055.

[Pentose phosphate pathway, non-oxidative phase, fructose-6P => ribose-5P (module M00007, complete in this genome)]
1. D-Fructose 6-phosphate + D-Glyceraldehyde 3-phosphate <=> D-Erythrose 4-phosphate + D-Xylulose 5-phosphate (R01067, EC 2.2.1.1). Catalysed by transketolase: tkt (LVJ82_13495).
2. D-Erythrose 4-phosphate + D-Fructose 6-phosphate <=> Sedoheptulose 7-phosphate + D-Glyceraldehyde 3-phosphate. Sedoheptulose 7-phosphate + D-Glyceraldehyde 3-phosphate <=> D-Erythrose 4-phosphate + D-Fructose 6-phosphate (R08575, EC 2.2.1.2). Catalysed by transaldolase: tal (LVJ82_11635).
3. Sedoheptulose 7-phosphate + D-Glyceraldehyde 3-phosphate <=> D-Ribose 5-phosphate + D-Xylulose 5-phosphate (R01641, EC 2.2.1.1). Catalysed by transketolase: tkt.
4. D-Xylulose 5-phosphate <=> D-Ribulose 5-phosphate. D-Ribulose 5-phosphate <=> D-Xylulose 5-phosphate (R01529, EC 5.1.3.1). Catalysed by ribulose-phosphate 3-epimerase: rpe (LVJ82_14450).
5. D-Ribulose 5-phosphate <=> D-Ribose 5-phosphate. D-Ribose 5-phosphate <=> D-Ribulose 5-phosphate (R01056, EC 5.3.1.6). Catalysed by ribose 5-phosphate isomerase A: rpiA (LVJ82_12240).

[Methylcitrate cycle (module M00982, complete in this genome)]
1. Oxaloacetate + Propanoyl-CoA <=> 2-Methylcitrate. 2-Methylcitrate + CoA <=> Propanoyl-CoA + Oxaloacetate + H2O (R00931, EC 2.3.3.5). Catalysed by 2-methylcitrate synthase: prpC (LVJ82_11410).
2. 2-Methylcitrate <=> 2-Methyl-trans-aconitate. Reaction R11263.
3. 2-Methyl-trans-aconitate <=> (Z)-But-2-ene-1,2,3-tricarboxylate. Reaction R11264.
Alternative to steps 2-3: 2-Methylcitrate <=> (Z)-But-2-ene-1,2,3-tricarboxylate. 2-Methylcitrate <=> (Z)-But-2-ene-1,2,3-tricarboxylate + H2O (R04424, EC 4.2.1.79). Catalysed by 2-methylcitrate dehydratase: prpD (LVJ82_11415).
4. (Z)-But-2-ene-1,2,3-tricarboxylate <=> (2S,3R)-3-Hydroxybutane-1,2,3-tricarboxylate. (2S,3R)-3-Hydroxybutane-1,2,3-tricarboxylate <=> (Z)-But-2-ene-1,2,3-tricarboxylate + H2O (R04425, EC 4.2.1.99). Catalysed by aconitate hydratase 2 / 2-methylisocitrate dehydratase: acnB (LVJ82_14730); aconitate hydratase A / 2-methylisocitrate dehydratase: acnA (LVJ82_13690).
5. (2S,3R)-3-Hydroxybutane-1,2,3-tricarboxylate <=> Succinate. (2S,3R)-3-Hydroxybutane-1,2,3-tricarboxylate <=> Pyruvate + Succinate (R00409, EC 4.1.3.30). Catalysed by isocitrate/methylisocitrate lyase: aceA (LVJ82_11365); methylisocitrate lyase: prpB (LVJ82_11405).
6. Succinate <=> Fumarate. Quinone + Succinate <=> Hydroquinone + Fumarate (R02164, EC 1.3.5.1). Catalysed by succinate dehydrogenase flavoprotein subunit: sdhA (LVJ82_11190); succinate dehydrogenase iron-sulfur subunit: LVJ82_11195; succinate dehydrogenase cytochrome b subunit: sdhC (LVJ82_11180); succinate dehydrogenase membrane anchor subunit: sdhD (LVJ82_11185).
7. Fumarate <=> (S)-Malate. (S)-Malate <=> Fumarate + H2O (R01082, EC 4.2.1.2). Catalysed by fumarate hydratase, class I: LVJ82_02440; fumarate hydratase, class II: fumC (LVJ82_02675).
8. (S)-Malate <=> Oxaloacetate. (S)-Malate + NAD+ <=> Oxaloacetate + NADH + H+ (R00342, EC 1.1.1.37). Catalysed by malate dehydrogenase: LVJ82_11170.

[Entner-Doudoroff pathway, glucose-6P => glyceraldehyde-3P + pyruvate (module M00008, complete in this genome)]
1. beta-D-Glucose 6-phosphate <=> D-Glucono-1,5-lactone 6-phosphate. beta-D-Glucose 6-phosphate + NADP+ <=> D-Glucono-1,5-lactone 6-phosphate + NADPH + H+ (R02736, EC 1.1.1.363, 1.1.1.49). Catalysed by glucose-6-phosphate 1-dehydrogenase: zwf (LVJ82_18395).
2. D-Glucono-1,5-lactone 6-phosphate <=> 6-Phospho-D-gluconate. D-Glucono-1,5-lactone 6-phosphate + H2O <=> 6-Phospho-D-gluconate (R02035, EC 3.1.1.31). Catalysed by 6-phosphogluconolactonase: pgl (LVJ82_18390).
3. 6-Phospho-D-gluconate <=> 2-Dehydro-3-deoxy-6-phospho-D-gluconate. 6-Phospho-D-gluconate <=> 2-Dehydro-3-deoxy-6-phospho-D-gluconate + H2O (R02036, EC 4.2.1.12). Catalysed by phosphogluconate dehydratase: edd (LVJ82_18400).
4. 2-Dehydro-3-deoxy-6-phospho-D-gluconate <=> D-Glyceraldehyde 3-phosphate + Pyruvate (R05605, EC 4.1.2.14). Catalysed by 2-dehydro-3-deoxyphosphogluconate aldolase / (4S)-4-hydroxy-2-oxoglutarate aldolase: LVJ82_18405.

[Catechol ortho-cleavage, catechol => 3-oxoadipate (module M00568, complete in this genome)]
1. Catechol <=> cis,cis-Muconate. Catechol + Oxygen <=> cis,cis-Muconate (R00817, EC 1.13.11.1). Catalysed by catechol 1,2-dioxygenase: catA (LVJ82_06075).
2. cis,cis-Muconate <=> (S)-5-Oxo-2,5-dihydrofuran-2-acetate (R06989, EC 5.5.1.1). Catalysed by muconate cycloisomerase: LVJ82_06085.
3. (S)-5-Oxo-2,5-dihydrofuran-2-acetate <=> 2-Oxo-2,3-dihydrofuran-5-acetate (R06990, EC 5.3.3.4). Catalysed by muconolactone D-isomerase: catC (LVJ82_06080).
4. 2-Oxo-2,3-dihydrofuran-5-acetate <=> 3-Oxoadipate. 2-Oxo-2,3-dihydrofuran-5-acetate + H2O <=> 3-Oxoadipate (R02991, EC 3.1.1.24). Catalysed by 3-oxoadipate enol-lactonase: pcaD (LVJ82_06030).

[Phosphate acetyltransferase-acetate kinase pathway, acetyl-CoA => acetate (module M00579, complete in this genome)]
1. Acetyl-CoA <=> Acetyl phosphate. Acetyl-CoA + Orthophosphate <=> CoA + Acetyl phosphate (R00230, EC 2.3.1.8). Catalysed by phosphate acetyltransferase: pta (LVJ82_14125).
2. Acetyl phosphate <=> Acetate. ATP + Acetate <=> ADP + Acetyl phosphate (R00315, EC 2.7.2.1). Catalysed by acetate kinase: LVJ82_04025.

[Reductive pentose phosphate cycle (Calvin cycle) (module M00165, partly present)]
1. CO2 + D-Ribulose 1,5-bisphosphate <=> 3-Phospho-D-glycerate. Reaction R00024.
2. 3-Phospho-D-glycerate <=> 3-Phospho-D-glyceroyl phosphate. ATP + 3-Phospho-D-glycerate <=> ADP + 3-Phospho-D-glyceroyl phosphate (R01512, EC 2.7.2.3). Catalysed by phosphoglycerate kinase: LVJ82_09785.
3. 3-Phospho-D-glyceroyl phosphate <=> D-Glyceraldehyde 3-phosphate. D-Glyceraldehyde 3-phosphate + Orthophosphate + NAD+ <=> 3-Phospho-D-glyceroyl phosphate + NADH + H+ (R01061, EC 1.2.1.12). Catalysed by glyceraldehyde 3-phosphate dehydrogenase (phosphorylating): gap (LVJ82_14595).
4. D-Glyceraldehyde 3-phosphate <=> Glycerone phosphate (R01015, EC 5.3.1.1). Catalysed by triosephosphate isomerase (TIM): tpiA (LVJ82_10080).
5. D-Glyceraldehyde 3-phosphate + Glycerone phosphate <=> D-Fructose 1,6-bisphosphate. D-Fructose 1,6-bisphosphate <=> Glycerone phosphate + D-Glyceraldehyde 3-phosphate (R01068, EC 4.1.2.13). Catalysed by fructose-bisphosphate aldolase, class II: fba (LVJ82_09925).
6. D-Fructose 1,6-bisphosphate <=> D-Fructose 6-phosphate. D-Fructose 1,6-bisphosphate + H2O <=> D-Fructose 6-phosphate + Orthophosphate (R00762, EC 3.1.3.11). Catalysed by fructose-1,6-bisphosphatase I: LVJ82_04255.
7. D-Fructose 6-phosphate + D-Glyceraldehyde 3-phosphate <=> D-Erythrose 4-phosphate + D-Xylulose 5-phosphate. Reaction R01067 (tkt), as in step 1 of module M00007.
8. D-Erythrose 4-phosphate + Glycerone phosphate <=> Sedoheptulose 1,7-bisphosphate. Sedoheptulose 1,7-bisphosphate <=> Glycerone phosphate + D-Erythrose 4-phosphate (R01829, EC 4.1.2.13). Catalysed by fructose-bisphosphate aldolase, class II: fba.
9. From the product of step 7: D-Erythrose 4-phosphate + D-Fructose 6-phosphate <=> Sedoheptulose 7-phosphate + D-Glyceraldehyde 3-phosphate. Reaction R08575 (tal), as in step 2 of module M00007.
10. From the product of step 8: Sedoheptulose 1,7-bisphosphate <=> Sedoheptulose 7-phosphate. Reaction R01845.
11. Sedoheptulose 7-phosphate + D-Glyceraldehyde 3-phosphate <=> D-Ribose 5-phosphate + D-Xylulose 5-phosphate. Reaction R01641 (tkt), as in step 3 of module M00007.
12. D-Ribose 5-phosphate <=> D-Ribulose 5-phosphate. Reaction R01056 (rpiA), as in step 5 of module M00007.
13. From the product of step 11: D-Xylulose 5-phosphate <=> D-Ribulose 5-phosphate. Reaction R01529 (rpe), as in step 4 of module M00007.
14. D-Ribulose 5-phosphate <=> D-Ribulose 1,5-bisphosphate. Reaction R01523.

[Pentose phosphate pathway (Pentose phosphate cycle) (module M00004, partly present)]
1. beta-D-Glucose 6-phosphate <=> D-Glucono-1,5-lactone 6-phosphate. Reaction R02736 (zwf), as in step 1 of module M00008. Alternatively: beta-D-Glucose 6-phosphate + NAD+ <=> D-Glucono-1,5-lactone 6-phosphate + NADH + H+ (R10907, EC 1.1.1.363). Catalysed by glucose-6-phosphate 1-dehydrogenase: zwf.
2. D-Glucono-1,5-lactone 6-phosphate <=> 6-Phospho-D-gluconate. Reaction R02035 (pgl), as in step 2 of module M00008.
3. 6-Phospho-D-gluconate <=> D-Ribulose 5-phosphate. Reaction R01528 or R10221.
4. D-Ribulose 5-phosphate <=> D-Xylulose 5-phosphate. Reaction R01529 (rpe), as in step 4 of module M00007.
5. From the product of step 3: D-Ribulose 5-phosphate <=> D-Ribose 5-phosphate. Reaction R01056 (rpiA), as in step 5 of module M00007.
6. D-Ribose 5-phosphate + D-Xylulose 5-phosphate <=> Sedoheptulose 7-phosphate + D-Glyceraldehyde 3-phosphate. Reaction R01641 (tkt), as in step 3 of module M00007.
7. Sedoheptulose 7-phosphate + D-Glyceraldehyde 3-phosphate <=> D-Erythrose 4-phosphate + D-Fructose 6-phosphate. Reaction R08575 (tal), as in step 2 of module M00007.
8. D-Erythrose 4-phosphate + D-Xylulose 5-phosphate <=> D-Fructose 6-phosphate + D-Glyceraldehyde 3-phosphate. Reaction R01067 (tkt), as in step 1 of module M00007.
9. D-Fructose 6-phosphate <=> alpha-D-Glucose 6-phosphate. alpha-D-Glucose 6-phosphate <=> D-Fructose 6-phosphate (R13199, EC 5.3.1.9). Catalysed by glucose-6-phosphate isomerase: pgi (LVJ82_12740).
10. alpha-D-Glucose 6-phosphate <=> beta-D-Glucose 6-phosphate (R02739, EC 5.3.1.9). Catalysed by glucose-6-phosphate isomerase: pgi.

[Reductive citrate cycle (Arnon-Buchanan cycle) (module M00173, partly present)]
1. Acetyl-CoA <=> Pyruvate. Reaction R01196 or R10866.
2. Pyruvate <=> Phosphoenolpyruvate. ATP + Pyruvate + H2O <=> AMP + Phosphoenolpyruvate + Orthophosphate (R00199, EC 2.7.9.2). Catalysed by pyruvate, water dikinase: ppsA (LVJ82_05435).
3. Phosphoenolpyruvate <=> Oxaloacetate. Orthophosphate + Oxaloacetate <=> H2O + Phosphoenolpyruvate + CO2 (R00345, EC 4.1.1.31). Catalysed by phosphoenolpyruvate carboxylase: ppc (LVJ82_07125).
4. Oxaloacetate <=> (S)-Malate. Reaction R00342 (LVJ82_11170), as in step 8 of module M00982.
5. (S)-Malate <=> Fumarate. Reaction R01082 (LVJ82_02440, fumC), as in step 7 of module M00982.
6. Fumarate <=> Succinate. Reaction R02164 (sdhA, LVJ82_11195, sdhC, sdhD), as in step 6 of module M00982.
7. Succinate <=> Succinyl-CoA. ATP + Succinate + CoA <=> ADP + Orthophosphate + Succinyl-CoA (R00405, EC 6.2.1.5). Catalysed by succinyl-CoA synthetase alpha subunit: sucD (LVJ82_11240); succinyl-CoA synthetase beta subunit: sucC (LVJ82_11235).
8. Succinyl-CoA <=> 2-Oxoglutarate. Reaction R01197.
9. 2-Oxoglutarate <=> Isocitrate. Isocitrate + NADP+ <=> 2-Oxoglutarate + CO2 + NADPH + H+ (R00267, EC 1.1.1.42). Catalysed by isocitrate dehydrogenase: icd (LVJ82_18150), LVJ82_18155.
10. Isocitrate <=> cis-Aconitate. Isocitrate <=> cis-Aconitate + H2O (R01900, EC 4.2.1.3). Catalysed by aconitate hydratase: acnA; aconitate hydratase 2 / 2-methylisocitrate dehydratase: acnB.
11. cis-Aconitate <=> Citrate. Citrate <=> cis-Aconitate + H2O (R01325, EC 4.2.1.3). Catalysed by aconitate hydratase: acnA; aconitate hydratase 2 / 2-methylisocitrate dehydratase: acnB.
12. Citrate <=> (3S)-Citryl-CoA. Reaction R01322.
13. (3S)-Citryl-CoA <=> Oxaloacetate + Acetyl-CoA. Reaction R00354.

[Formaldehyde assimilation, serine pathway (module M00346, partly present)]
1. Glycine <=> L-Serine. 5,10-Methylenetetrahydrofolate + Glycine + H2O <=> Tetrahydrofolate + L-Serine (R00945, EC 2.1.2.1). Catalysed by glycine hydroxymethyltransferase: LVJ82_13750.
2. L-Serine <=> Hydroxypyruvate. Reaction R00588.
3. Hydroxypyruvate <=> D-Glycerate. D-Glycerate + NAD+ <=> Hydroxypyruvate + NADH + H+ (R01388, EC 1.1.1.29). Catalysed by glycerate dehydrogenase: LVJ82_01675, LVJ82_09175.
4. D-Glycerate <=> 2-Phospho-D-glycerate. D-Glycerate + ATP <=> 2-Phospho-D-glycerate + ADP (R08572, EC 2.7.1.165). Catalysed by glycerate 2-kinase: LVJ82_16055.
5. 2-Phospho-D-glycerate <=> Phosphoenolpyruvate. 2-Phospho-D-glycerate <=> Phosphoenolpyruvate + H2O (R00658, EC 4.2.1.11). Catalysed by enolase 1/2/3: eno (LVJ82_05490).
6. Phosphoenolpyruvate <=> Oxaloacetate. Reaction R00345 (ppc), as in step 3 of module M00173.
7. Oxaloacetate <=> (S)-Malate. Reaction R00342 (LVJ82_11170), as in step 8 of module M00982.
8. (S)-Malate <=> L-Malyl-CoA. Reaction R01256.
9. L-Malyl-CoA <=> Glyoxylate. Reaction R00473.
10. Glyoxylate <=> Glycine. Reaction R00588.

[Trans-cinnamate degradation, trans-cinnamate => acetyl-CoA (module M00545, partly present)]
1. trans-Cinnamate <=> cis-3-(3-Carboxyethenyl)-3,5-cyclohexadiene-1,2-diol. trans-Cinnamate + Oxygen + NADH + H+ <=> cis-3-(3-Carboxyethenyl)-3,5-cyclohexadiene-1,2-diol + NAD+ (R06783, EC 1.14.12.19). Catalysed by 3-phenylpropionate/trans-cinnamate dioxygenase ferredoxin reductase component: LVJ82_01770.
2. cis-3-(3-Carboxyethenyl)-3,5-cyclohexadiene-1,2-diol <=> trans-2,3-Dihydroxycinnamate. Reaction R06785.
3. From the substrate of step 1: trans-Cinnamate => trans-3-Hydroxycinnamate. Reaction R06781.
4. trans-3-Hydroxycinnamate <=> trans-2,3-Dihydroxycinnamate. trans-3-Hydroxycinnamate + Oxygen + NADH + H+ <=> trans-2,3-Dihydroxycinnamate + H2O + NAD+ (R06787, EC 1.14.13.127). Catalysed by 3-(3-hydroxy-phenyl)propionate hydroxylase: LVJ82_06895, LVJ82_09370.
5. trans-2,3-Dihydroxycinnamate <=> 2-Hydroxy-6-ketononatrienedioate. Reaction R06788.
6. 2-Hydroxy-6-ketononatrienedioate <=> 2-Hydroxy-2,4-pentadienoate. Reaction R06789.
7. 2-Hydroxy-2,4-pentadienoate <=> 4-Hydroxy-2-oxopentanoate. 2-Hydroxy-2,4-pentadienoate + H2O <=> 4-Hydroxy-2-oxopentanoate (R02601, EC 4.2.1.80). Catalysed by 2-keto-4-pentenoate hydratase: LVJ82_11875.
8. 4-Hydroxy-2-oxopentanoate <=> Acetaldehyde. Acetaldehyde + Pyruvate <=> 4-Hydroxy-2-oxopentanoate (R00750, EC 4.1.3.39). Catalysed by 4-hydroxy 2-oxovalerate aldolase: dmpG (LVJ82_04380), dmpG (LVJ82_11885).
9. Acetaldehyde <=> Acetyl-CoA. Acetaldehyde + CoA + NAD+ <=> Acetyl-CoA + NADH + H+ (R00228, EC 1.2.1.10). Catalysed by acetaldehyde dehydrogenase: LVJ82_11880.

[Assimilatory sulfate reduction, sulfate => H2S (module M00176, partly present)]
1. Sulfate <=> Adenylyl sulfate. ATP + Sulfate <=> Diphosphate + Adenylyl sulfate (R00529, EC 2.7.7.4). Catalysed by sulfate adenylyltransferase subunit 1: LVJ82_10655; sulfate adenylyltransferase subunit 2: cysD (LVJ82_10650).
2. Adenylyl sulfate <=> 3'-Phosphoadenylyl sulfate. Reaction R00509.
3. 3'-Phosphoadenylyl sulfate <=> Sulfite. Thioredoxin + 3'-Phosphoadenylyl sulfate <=> Thioredoxin disulfide + Sulfite + Adenosine 3',5'-bisphosphate (R02021, EC 1.8.4.8). Catalysed by phosphoadenosine phosphosulfate reductase: LVJ82_10645.
4. Sulfite <=> Hydrogen sulfide. Hydrogen sulfide + 3 NADP+ + 3 H2O <=> Sulfite + 3 NADPH + 3 H+ (R00858, EC 1.8.1.2). Catalysed by sulfite reductase (NADPH) flavoprotein alpha-component: LVJ82_10660; sulfite reductase (NADPH) hemoprotein beta-component: cysI (LVJ82_10670).

[Dimethylsulfoniopropionate (DMSP) degradation, cleavage pathway, DMSP => acetyl-CoA (module M00991, partly present)]
1. S,S-Dimethyl-beta-propiothetin <=> Dimethyl sulfide + 3-Hydroxypropanoate. Reaction R13452.
2. 3-Hydroxypropanoate <=> 3-Oxopropanoate (R13457). Catalysed by 3-hydroxypropionate dehydrogenase: LVJ82_14900.
3. 3-Oxopropanoate <=> Acetyl-CoA. 3-Oxopropanoate + CoA + NAD+ <=> Acetyl-CoA + CO2 + NADH + H+ (R00705, EC 1.2.1.18, 1.2.1.27). Catalysed by malonate-semialdehyde dehydrogenase (acetylating) / methylmalonate-semialdehyde dehydrogenase: LVJ82_14905. Alternatively: 3-Oxopropanoate + CoA + NADP+ <=> Acetyl-CoA + CO2 + NADPH + H+ (R00706, EC 1.2.1.18). Catalysed by malonate-semialdehyde dehydrogenase (acetylating) / methylmalonate-semialdehyde dehydrogenase: LVJ82_14905.

[Dimethylsulfoniopropionate (DMSP) degradation, demethylation pathway, DMSP => methanethiol (module M00990, partly present)]
1. S,S-Dimethyl-beta-propiothetin <=> 3-(Methylthio)propanoate. Reaction R10333.
2. 3-(Methylthio)propanoate <=> 3-(Methylthio)propanoyl-CoA. ATP + 3-(Methylthio)propanoate + CoA <=> AMP + Diphosphate + 3-(Methylthio)propanoyl-CoA (R10820, EC 6.2.1.44). Catalysed by 3-(methylthio)propionyl---CoA ligase: LVJ82_01325, LVJ82_11420.
3. 3-(Methylthio)propanoyl-CoA <=> 3-(Methylthio)acryloyl-CoA. 3-(Methylthio)propanoyl-CoA + Acceptor <=> 3-(Methylthio)acryloyl-CoA + Reduced acceptor (R11130, EC 1.3.99.41). Catalysed by 3-(methylsulfanyl)propanoyl-CoA dehydrogenase: LVJ82_10015.
4. 3-(Methylthio)acryloyl-CoA <=> Methanethiol + Acetaldehyde. Reaction R10936.

[Further reactions]
Acetyl-CoA <=> Malonyl-CoA. ATP + Acetyl-CoA + HCO3- <=> ADP + Orthophosphate + Malonyl-CoA (R00742, EC 6.4.1.2). Catalysed by acetyl-CoA carboxylase, biotin carboxylase subunit: accC (LVJ82_00365), LVJ82_01710; acetyl-CoA carboxylase carboxyl transferase subunit alpha: LVJ82_14240; acetyl-CoA carboxylase carboxyl transferase subunit beta: accD (LVJ82_12780); acetyl-CoA carboxylase biotin carboxyl carrier protein: accB (LVJ82_00360), LVJ82_01715.
Acetoacetyl-CoA <=> Acetyl-CoA. 2 Acetyl-CoA <=> CoA + Acetoacetyl-CoA (R00238, EC 2.3.1.16, 2.3.1.9). Catalysed by acetyl-CoA C-acetyltransferase: LVJ82_11390, LVJ82_16430; acetyl-CoA acyltransferase: LVJ82_06505.
2-Hydroxymuconate semialdehyde <=> 2-Hydroxymuconate. 2-Hydroxymuconate semialdehyde + NAD+ + H2O <=> 2-Hydroxymuconate + NADH + H+ (R02762, EC 1.2.1.85). Catalysed by aminomuconate-semialdehyde/2-hydroxymuconate-6-semialdehyde dehydrogenase: LVJ82_11865.
gamma-Oxalocrotonate <=> 2-Hydroxy-2,4-pentadienoate. gamma-Oxalocrotonate <=> 2-Hydroxy-2,4-pentadienoate + CO2 (R02602, EC 4.1.1.77). Catalysed by 2-oxo-3-hexenedioate decarboxylase: LVJ82_11890.
2-Hydroxy-5-methyl-cis,cis-muconic semialdehyde <=> 2-Hydroxy-5-methyl-cis,cis-muconate. 2-Hydroxy-5-methyl-cis,cis-muconic semialdehyde + NAD+ + H2O <=> 2-Hydroxy-5-methyl-cis,cis-muconate + NADH + H+ (R05353, EC 1.2.1.85). Catalysed by aminomuconate-semialdehyde/2-hydroxymuconate-6-semialdehyde dehydrogenase: LVJ82_11865.
2-Oxo-5-methyl-cis-muconate <=> 2-Hydroxy-cis-hex-2,4-dienoate. 2-Oxo-5-methyl-cis-muconate <=> 2-Hydroxy-cis-hex-2,4-dienoate + CO2 (R05374, EC 4.1.1.77). Catalysed by 2-oxo-3-hexenedioate decarboxylase: LVJ82_11890.
Acetoacetyl-CoA <=> (R)-3-Hydroxybutanoyl-CoA. (R)-3-Hydroxybutanoyl-CoA + NADP+ <=> Acetoacetyl-CoA + NADPH + H+ (R01977, EC 1.1.1.36). Catalysed by acetoacetyl-CoA reductase: phbB (LVJ82_15355).
Oxaloacetate + Acetyl-CoA <=> Citrate. Citrate + CoA <=> Acetyl-CoA + H2O + Oxaloacetate (R00351, EC 2.3.3.1, 2.3.3.5). Catalysed by citrate synthase: gltA (LVJ82_11205); 2-methylcitrate synthase: prpC.
Isocitrate <=> Oxalosuccinate. Isocitrate + NADP+ <=> Oxalosuccinate + NADPH + H+ (R01899, EC 1.1.1.42). Catalysed by isocitrate dehydrogenase: icd, LVJ82_18155.
Oxalosuccinate <=> 2-Oxoglutarate. Oxalosuccinate <=> 2-Oxoglutarate + CO2 (R00268, EC 1.1.1.42). Catalysed by isocitrate dehydrogenase: icd, LVJ82_18155.
2-Oxoglutarate <=> L-Glutamate. L-Glutamate + NADP+ + H2O <=> 2-Oxoglutarate + Ammonia + NADPH + H+ (R00248, EC 1.4.1.4). Catalysed by glutamate dehydrogenase (NADP+): gdhA (LVJ82_08495).
5-Oxopentanoate <=> Glutarate. 5-Oxopentanoate + NAD+ + H2O <=> Glutarate + NADH + H+ (R02401, EC 1.2.1.20). Catalysed by succinate-semialdehyde dehydrogenase / glutarate-semialdehyde dehydrogenase: LVJ82_03085, LVJ82_06490, LVJ82_12450.
Glutarate <=> Glutaryl-CoA. Glutarate + Succinyl-CoA <=> Glutaryl-CoA + Succinate (R13035, EC 2.8.3.-). Catalysed by glutaryl-CoA transferase: LVJ82_02470.
Glutaryl-CoA <=> Crotonoyl-CoA. Glutaryl-CoA + Electron-transferring flavoprotein <=> Crotonoyl-CoA + Reduced electron-transferring flavoprotein + CO2 (R02488, EC 1.3.8.6). Catalysed by glutaryl-CoA dehydrogenase: LVJ82_02475.
L-Lysine <=> D-Lysine (R00460, EC 5.1.1.10). Catalysed by amino-acid racemase: LVJ82_09510; amino-acid racemase: alr (LVJ82_18025), alr (LVJ82_18030).
Delta1-Piperideine-2-carboxylate <=> L-Pipecolate. L-Pipecolate + NADP+ <=> Delta1-Piperideine-2-carboxylate + NADPH + H+ (R02203, EC 1.5.1.21). Catalysed by delta1-piperideine-2-carboxylate reductase: LVJ82_10735.
4-Methylbenzyl alcohol <=> p-Tolualdehyde. 4-Methylbenzyl alcohol + NAD+ <=> p-Tolualdehyde + NADH + H+ (R05282, EC 1.1.1.90). Catalysed by aryl-alcohol dehydrogenase: LVJ82_09385.
2-Methylbenzyl alcohol <=> 2-Methylbenzaldehyde. 2-Methylbenzyl alcohol + NAD+ <=> 2-Methylbenzaldehyde + NADH + H+ (R05348, EC 1.1.1.90). Catalysed by aryl-alcohol dehydrogenase: LVJ82_09385.
3-Methylbenzyl alcohol <=> 3-Methylbenzaldehyde. 3-Methylbenzyl alcohol + NAD+ <=> 3-Methylbenzaldehyde + NADH + H+ (R05347, EC 1.1.1.90). Catalysed by aryl-alcohol dehydrogenase: LVJ82_09385.
2-(1,2-Epoxy-1,2-dihydrophenyl)acetyl-CoA <=> 2-Oxepin-2(3H)-ylideneacetyl-CoA (R09837, EC 5.3.3.18). Catalysed by 2-(1,2-epoxy-1,2-dihydrophenyl)acetyl-CoA isomerase: LVJ82_14180.
3-Oxo-5,6-dehydrosuberyl-CoA <=> 5-Carboxy-2-pentenoyl-CoA. 3-Oxo-5,6-dehydrosuberyl-CoA + CoA <=> 5-Carboxy-2-pentenoyl-CoA + Acetyl-CoA (R09839, EC 2.3.1.223). Catalysed by 2-(1,2-epoxy-1,2-dihydrophenyl)acetyl-CoA isomerase: LVJ82_14180.
(3S)-3-Hydroxyadipyl-CoA <=> 3-Oxoadipyl-CoA. (3S)-3-Hydroxyadipyl-CoA + NAD+ <=> 3-Oxoadipyl-CoA + NADH + H+ (R06941, EC 1.1.1.157). Catalysed by 3-hydroxybutyryl-CoA dehydrogenase: LVJ82_03835.
3-Oxoadipyl-CoA <=> Succinyl-CoA. Succinyl-CoA + Acetyl-CoA <=> CoA + 3-Oxoadipyl-CoA (R00829, EC 2.3.1.16, 2.3.1.174). Catalysed by acetyl-CoA acyltransferase: LVJ82_06505; 3-oxoadipyl-CoA thiolase: pcaF (LVJ82_06035).
Acetate <=> Acetyl-CoA. ATP + Acetate + CoA <=> AMP + Diphosphate + Acetyl-CoA (R00235, EC 6.2.1.1). Catalysed by acetyl-CoA synthetase: acs (LVJ82_01435).
10-Formyltetrahydrofolate <=> 5,10-Methenyltetrahydrofolate. 5,10-Methenyltetrahydrofolate + H2O <=> 10-Formyltetrahydrofolate + H+ (R01655, EC 3.5.4.9). Catalysed by methylenetetrahydrofolate dehydrogenase (NADP+) / methenyltetrahydrofolate cyclohydrolase: folD (LVJ82_06565).
5,10-Methenyltetrahydrofolate <=> 5,10-Methylenetetrahydrofolate. 5,10-Methylenetetrahydrofolate + NADP+ <=> 5,10-Methenyltetrahydrofolate + NADPH (R01220, EC 1.5.1.5). Catalysed by methylenetetrahydrofolate dehydrogenase (NADP+) / methenyltetrahydrofolate cyclohydrolase: folD.
5,10-Methylenetetrahydrofolate <=> 5-Methyltetrahydrofolate. 5-Methyltetrahydrofolate + NAD+ <=> 5,10-Methylenetetrahydrofolate + NADH + H+ (R07168, EC 1.5.1.54). Catalysed by methylenetetrahydrofolate reductase (NADH): metF (LVJ82_08125).
(2R)-3-Sulfolactate <=> 3-Sulfopyruvate. (2R)-3-Sulfolactate + NAD+ <=> 3-Sulfopyruvate + NADH + H+ (R07136, EC 1.1.1.37). Catalysed by malate dehydrogenase: LVJ82_11170.
L-Aspartate <=> 4-Phospho-L-aspartate. ATP + L-Aspartate <=> ADP + 4-Phospho-L-aspartate (R00480, EC 2.7.2.4). Catalysed by aspartate kinase: LVJ82_18205.
4-Phospho-L-aspartate <=> L-Aspartate 4-semialdehyde. L-Aspartate 4-semialdehyde + Orthophosphate + NADP+ <=> 4-Phospho-L-aspartate + NADPH + H+ (R02291, EC 1.2.1.11). Catalysed by aspartate-semialdehyde dehydrogenase: asd (LVJ82_05030).
2-Hydroxy-5-carboxymethylmuconate semialdehyde <=> 5-Carboxymethyl-2-hydroxymuconate. 2-Hydroxy-5-carboxymethylmuconate semialdehyde + NAD+ + H2O <=> 5-Carboxymethyl-2-hydroxymuconate + NADH + H+ (R04418, EC 1.1.1.312). Catalysed by 2-hydroxy-4-carboxymuconate semialdehyde hemiacetal dehydrogenase: LVJ82_10320.
(S)-Malate <=> Pyruvate + CO2. (S)-Malate + NADP+ <=> Pyruvate + CO2 + NADPH + H+ (R00216, EC 1.1.1.40). Catalysed by malate dehydrogenase (oxaloacetate-decarboxylating)(NADP+): LVJ82_02630.
Benzyl alcohol <=> Benzaldehyde. Benzyl alcohol + NAD+ <=> Benzaldehyde + NADH + H+ (R01763, EC 1.1.1.90). Catalysed by aryl-alcohol dehydrogenase: LVJ82_09385.
Thiosulfate <=> Tetrathionate. 2 Thiosulfate + 2 Ferricytochrome c <=> Tetrathionate + 2 Ferrocytochrome c (R00029, EC 1.8.2.2). Catalysed by thiosulfate dehydrogenase: LVJ82_09780.
Anthranilate <=> Catechol. Anthranilate + Oxygen + NADH + H+ <=> Catechol + Ammonia + CO2 + NAD+ (R00823, EC 1.14.12.1). Catalysed by anthranilate 1,2-dioxygenase (deaminating, decarboxylating) large subunit: antA (LVJ82_14810); anthranilate 1,2-dioxygenase (deaminating, decarboxylating) small subunit: antB (LVJ82_14815).
Anthranilate <=> Catechol. Anthranilate + Oxygen + NADPH + H+ <=> Catechol + Ammonia + CO2 + NADP+ (R00825, EC 1.14.12.1). Catalysed by anthranilate 1,2-dioxygenase (deaminating, decarboxylating) large subunit: antA; anthranilate 1,2-dioxygenase (deaminating, decarboxylating) small subunit: antB.
Acetaldehyde <=> Acetate. Acetaldehyde + NAD+ + H2O <=> Acetate + NADH + H+ (R00710, EC 1.2.1.3). Catalysed by aldehyde dehydrogenase (NAD+): LVJ82_06010, LVJ82_17770.
Acetaldehyde <=> Acetate. Acetaldehyde + NADP+ + H2O <=> Acetate + NADPH + H+ (R00711, EC 1.2.1.-). Catalysed by aldehyde dehydrogenase: LVJ82_10275.
Glycolate <=> Glyoxylate. Glycolate + Oxygen <=> Glyoxylate + Hydrogen peroxide (R00475, EC 1.1.3.15). Catalysed by glycolate dehydrogenase FAD-linked subunit: LVJ82_13485; glycolate dehydrogenase FAD-binding subunit: glcE (LVJ82_13480); glycolate dehydrogenase iron-sulfur subunit: glcF (LVJ82_13475).
Glycolate <=> Glyoxylate. Glycolate + Acceptor <=> Glyoxylate + Reduced acceptor (R00476, EC 1.1.99.14). Catalysed by glycolate dehydrogenase FAD-linked subunit: LVJ82_13485; glycolate dehydrogenase FAD-binding subunit: glcE; glycolate dehydrogenase iron-sulfur subunit: glcF.
Glycolate <=> Glyoxylate. Glycolate + NAD+ <=> Glyoxylate + NADH + H+ (R00717, EC 1.1.1.29). Catalysed by glycerate dehydrogenase: LVJ82_01675, LVJ82_09175.
Succinate <=> Succinyl-CoA. Succinyl-CoA + Acetate <=> Acetyl-CoA + Succinate (R10343, EC 2.8.3.18). Catalysed by succinyl-CoA:acetate CoA-transferase: LVJ82_01300.
Fumarate + Acetoacetate <=> 4-Fumarylacetoacetate. Acetoacetate + Fumarate <=> 4-Fumarylacetoacetate + H2O (R01364, EC 3.7.1.2). Catalysed by fumarylacetoacetase: fahA (LVJ82_09355); fumarylacetoacetate (FAA) hydrolase: LVJ82_06890.
(S)-Malate <=> Glyoxylate. (S)-Malate + CoA <=> Acetyl-CoA + H2O + Glyoxylate (R00472, EC 2.3.3.9). Catalysed by malate synthase: LVJ82_02495.
Pyruvate <=> Acetyl-CoA. Pyruvate + CoA + NAD+ <=> Acetyl-CoA + CO2 + NADH + H+ (R00209, EC 1.2.1.104). Catalysed by pyruvate dehydrogenase E1 component: aceE (LVJ82_14665); dihydrolipoyl dehydrogenase: LVJ82_11050, lpdA (LVJ82_11225), lpdA (LVJ82_14680).
Succinate semialdehyde <=> Succinate. Succinate semialdehyde + NAD+ + H2O <=> Succinate + NADH + H+ (R00713, EC 1.2.1.16, 1.2.1.24). Catalysed by succinate-semialdehyde dehydrogenase / glutarate-semialdehyde dehydrogenase: LVJ82_03085, LVJ82_06490, LVJ82_12450; succinate-semialdehyde dehydrogenase: LVJ82_14420.
Succinate semialdehyde <=> Succinate. Succinate semialdehyde + NADP+ + H2O <=> Succinate + NADPH + H+ (R00714, EC 1.2.1.16, 1.2.1.79). Catalysed by succinate-semialdehyde dehydrogenase / glutarate-semialdehyde dehydrogenase: LVJ82_03085, LVJ82_06490, LVJ82_12450; succinate-semialdehyde dehydrogenase: LVJ82_14420.
(S)-3-Hydroxybutanoyl-CoA <=> Acetoacetyl-CoA. (S)-3-Hydroxybutanoyl-CoA + NADP+ <=> Acetoacetyl-CoA + NADPH + H+ (R01976, EC 1.1.1.157). Catalysed by 3-hydroxybutyryl-CoA dehydrogenase: LVJ82_03835.
4-Methylcatechol <=> 3-Methyl-cis,cis-hexadienedioate. 4-Methylcatechol + Oxygen <=> 3-Methyl-cis,cis-hexadienedioate (R05299, EC 1.13.11.1). Catalysed by catechol 1,2-dioxygenase: catA.
3-Methyl-cis,cis-hexadienedioate <=> 3-Methylmuconolactone (R09229, EC 5.5.1.1). Catalysed by muconate cycloisomerase: LVJ82_06085.
L-Glutamate <=> 2-Oxoglutarate. L-Glutamate + NAD+ + H2O <=> 2-Oxoglutarate + Ammonia + NADH + H+ (R00243, EC 1.4.1.2). Catalysed by glutamate dehydrogenase: LVJ82_18345.
2-Oxoglutarate <=> Succinyl-CoA. 2-Oxoglutarate + CoA + NAD+ <=> Succinyl-CoA + CO2 + NADH + H+ (R08549, EC 1.2.1.105). Catalysed by 2-oxoglutarate dehydrogenase E1 component: LVJ82_11210; dihydrolipoyl dehydrogenase: LVJ82_11050, lpdA; 2-oxoglutarate dehydrogenase E2 component (dihydrolipoamide succinyltransferase): odhB (LVJ82_11215).
4-Aminobutanoate <=> Succinate semialdehyde. 4-Aminobutanoate + 2-Oxoglutarate <=> Succinate semialdehyde + L-Glutamate (R01648, EC 2.6.1.19). Catalysed by 4-aminobutyrate aminotransferase: gabT (LVJ82_06495).
L-Glutamate <=> L-Glutamyl-tRNA(Glu). tRNA(Glu) + L-Glutamate + ATP <=> L-Glutamyl-tRNA(Glu) + Diphosphate + AMP (R05578, EC 6.1.1.17). Catalysed by glutamyl-tRNA synthetase: gltX (LVJ82_03780).
L-Glutamyl-tRNA(Glu) <=> (S)-4-Amino-5-oxopentanoate. L-Glutamyl-tRNA(Glu) + NADPH + H+ <=> (S)-4-Amino-5-oxopentanoate + tRNA(Glu) + NADP+ (R04109, EC 1.2.1.70). Catalysed by glutamyl-tRNA reductase: hemA (LVJ82_13945).
(S)-4-Amino-5-oxopentanoate <=> 5-Aminolevulinate. 5-Aminolevulinate <=> (S)-4-Amino-5-oxopentanoate (R02272, EC 5.4.3.8). Catalysed by glutamate-1-semialdehyde 2,1-aminomutase: LVJ82_05645, hemL (LVJ82_08500).
